Cysteine and methionine metabolism in an organism or community that the file does not name
Subsystem of E_coli_KTE31_388739.3_gf_def (MGXlab/DNNGIOR), a genome-scale metabolic model of an organism or community that the file does not name. It holds 20 reactions.
The model file names no subsystems; reactions are grouped by the subsystem or pathway that their identifiers have in BiGG, VMH, KEGG or MetaCyc, so a group may be only a fragment of its pathway.

- Acetyl-CoA + L-Serine -> O-Acetyl-L-serine + CoA in the cytosol. serine O-acetyltransferase (EC 2.3.1.30), no gene assigned.
- H2S + O-Acetyl-L-serine -> Acetate + L-Cysteine in the cytosol. O3-Acetyl-L-serine acetate-lyase (adding hydrogen sulfide) (EC 2.5.1.47, 2.5.1.65), no gene assigned.
- L-Cysteine + O-Acetyl-L-homoserine <-> Acetate + H+ + Cystathionine in the cytosol. O-Acetyl-L-homoserine succinate-lyase (adding cysteine) (EC 2.5.1.48), no gene assigned.
- L-Cysteine + O-Acetyl-L-homoserine <-> Acetate + H+ + (2R)-2-azaniumyl-4-{[(2R)-2-azaniumyl-2-carboxylatoethyl]sulfanyl}butanoate in the cytosol. RXN-721, no gene assigned.
- H2O + L-Cysteine -> NH3 + Pyruvate + H+ + H2S in the cytosol. L-Cysteine L-homocysteine-lyase (deaminating) (EC 4.1.99.1, 4.4.1.1, 4.4.1.28), no gene assigned.
- D-Cysteine + H2O <-> NH3 + Pyruvate + H+ + H2S in the cytosol. D-Cysteine sulfide-lyase (deaminating) (EC 4.4.1.15), no gene assigned.
- H2S + O-Acetyl-L-homoserine -> Acetate + Homocysteine in the cytosol. O-Acetyl-L-homoserine acetate-lyase (adding methanethiol) (EC 2.5.1.49, 4.2.99.10), no gene assigned.
- H2O + S-Adenosyl-homocysteine <-> Homocysteine + Adenosine in the cytosol. S-Adenosyl-L-homocysteine hydrolase (EC 3.3.1.1), no gene assigned.
- O-Succinyl-L-homoserine + H2S -> Succinate + Homocysteine in the cytosol. O-Succinyl-L-homoserine succinate-lyase (adding cysteine) (EC 2.5.1.-, 2.5.1.48), no gene assigned.
- 2-Oxoglutarate + L-Cysteine <-> Mercaptopyruvate + L-Glutamate in the cytosol. L-Cysteine:2-oxoglutarate aminotransferase (EC 2.6.1.1, 2.6.1.3), no gene assigned.
- Succinyl-CoA + L-Homoserine -> CoA + O-Succinyl-L-homoserine in the cytosol. Succinyl-CoA:L-homoserine O-succinyltransferase (EC 2.3.1.46), no gene assigned.
- O-Succinyl-L-homoserine + H2O -> NH3 + Succinate + H+ + 2-Oxobutyrate in the cytosol. O-Succinyl-L-homoserine succinate-lyase (adding cysteine) (EC 2.5.1.48, 4.3.1.-), no gene assigned.
- H2O + L-Methionine <-> MTTL + NH3 + 2-Oxobutyrate in the cytosol. L-Methionine methanethiol-lyase (deaminating) (EC 4.4.1.11), no gene assigned.
- L-Methionine + H2O + ATP -> Phosphate + PPi + S-Adenosyl-L-methionine + H+ in the cytosol. ATP:L-methione S-adenosyltransferase (EC 2.5.1.6), no gene assigned.
- S-Adenosyl-L-methionine + H+ -> CO2 + S-Adenosylmethioninamine in the cytosol. S-Adenosyl-L-methionine carboxy-lyase (EC 4.1.1.50), no gene assigned.
- S-Adenosylmethioninamine + Putrescine -> H+ + 5-Methylthioadenosine + Spermidine in the cytosol. S-Adenosylmethioninamine:putrescine 3-aminopropyltransferase (EC 2.5.1.16), no gene assigned.
- 5-Methylthioadenosine + Phosphate <-> methylthioribose-1-phosphate + Adenine in the cytosol. 5'-Methylthioadenosine:orthophosphate (EC 2.4.2.28), no gene assigned.
- methylthioribose-1-phosphate <-> methylthioribulose-1-phosphate in the cytosol. 5-Methylthio-5-deoxy-D-ribose-1-phosphate ketol-isomerase (EC 5.3.1.23), no gene assigned.
- O-Acetyl-L-homoserine + H2S2O3 + trdrd -> Sulfite + Acetate + H+ + Homocysteine + trdox in the cytosol. O-Acetyl-L-homoserine acetate-lyase (adding methanethiol), no gene assigned.
- H2O + L-Methionine + trdox <-> L-Methionine S-oxide + trdrd in the cytosol. L-methionine:oxidized-thioredoxin S-oxidoreductase (EC 1.8.4.13, 1.8.4.14), no gene assigned.